One subsystem of myb71 (jotech/gapseq), a genome-scale metabolic model of an organism or community that the file does not name: 51 reactions and 46 genes.

1. ATP phosphohydrolase (protein-secreting), EC 7.1.2.2
   H2O + ATP → Phosphate + H+ + ADP  (cytosol)
   Genes: MYb71_1_2322 or MYb71_1_120 or MYb71_1_1819 or MYb71_1_1940 or MYb71_1_2078 or MYb71_1_2240 or MYb71_1_250 or MYb71_1_2693 or MYb71_1_287 or MYb71_1_300 or MYb71_1_490 or MYb71_1_903 or MYb71_1_930 or MYb71_2_1049 or MYb71_2_1086 or MYb71_2_1100 or MYb71_2_1278 or MYb71_2_1299 or MYb71_2_1329 or MYb71_2_1424 or MYb71_2_1544 or MYb71_2_1548 or MYb71_2_1791 or MYb71_2_1985 or MYb71_2_2009 or MYb71_2_2108 or MYb71_2_480 or MYb71_2_557 or MYb71_2_578 or MYb71_2_666 or MYb71_2_763 or MYb71_2_865 or MYb71_2_904 or MYb71_2_946 or MYb71_2_954 or MYb71_2_983

2. NAD+ phosphohydrolase, EC 3.6.1.23, 3.6.1.9
   H2O + NAD → 2 H+ + AMP + Nicotinamide ribonucleotide  (cytosol)
   Genes: MYb71_1_1365 or MYb71_1_2182 or MYb71_1_259 or MYb71_1_2612

3. ATP:2'-deoxy-5-hydroxymethylcytidine-5'-diphosphate phosphotransferase, EC 2.7.4.6
   ATP + 2'-Deoxy-5-hydroxymethylcytidine-5'-diphosphate ⇌ ADP + 2'-Deoxy-5-hydroxymethylcytidine-5'-triphosphate  (cytosol)
   Genes: MYb71_1_760

4. ATP:5-hydroxymethyldeoxycytidylate phosphotransferase, EC 2.7.4.12, 2.7.4.13, 2.7.4.9
   ADP + 2'-Deoxy-5-hydroxymethylcytidine-5'-diphosphate ⇌ H+ + ATP + 5-Hydroxymethyldeoxycytidylate  (cytosol)
   Genes: MYb71_1_1440

5. ATP:UDP phosphotransferase, EC 2.7.4.6
   ATP + UDP ⇌ ADP + UTP  (cytosol)
   Genes: MYb71_1_760

6. UTP phosphohydrolase, EC 3.6.1.15
   H2O + UTP → Phosphate + H+ + UDP  (cytosol)

7. Uridine triphosphate pyrophosphohydrolase, EC 3.6.1.23, 3.6.1.9
   H2O + UTP → PPi + 2 H+ + UMP  (cytosol)
   Genes: MYb71_1_1365 or MYb71_1_2182 or MYb71_1_259 or MYb71_1_2612

8. FAD nucleotidohydrolase, EC 3.6.1.23, 3.6.1.9
   H2O + FAD → 2 H+ + AMP + FMN  (cytosol)
   Genes: MYb71_1_1365 or MYb71_1_2182 or MYb71_1_259 or MYb71_1_2612

9. UDP-glucose glucophosphohydrolase, EC 3.6.1.23, 3.6.1.9
   H2O + UDP-glucose → 2 H+ + UMP + Glucose-1-phosphate  (cytosol)
   Genes: MYb71_1_1365 or MYb71_1_2182 or MYb71_1_259 or MYb71_1_2612

10. ATP:GDP phosphotransferase, EC 2.7.4.6
   ATP + GDP ⇌ ADP + GTP  (cytosol)
   Genes: MYb71_1_760

11. GTP phosphohydrolase (vesicle-releasing), EC 3.6.1.15
   H2O + GTP → Phosphate + H+ + GDP  (cytosol)

12. GTP diphosphohydrolase (diphosphate-forming), EC 3.6.1.23, 3.6.1.9
   H2O + GTP → PPi + 2 H+ + GMP  (cytosol)
   Genes: MYb71_1_1365 or MYb71_1_2182 or MYb71_1_259 or MYb71_1_2612

13. 3'-phosphoadenylyl-sulfate sulfohydrolase, EC 3.6.1.23, 3.6.1.9
   H2O + 3-phosphoadenylylsulfate → 2 H+ + Adenosine 3-5-bisphosphate + Sulfate  (cytosol)
   Genes: MYb71_1_1365 or MYb71_1_2182 or MYb71_1_259 or MYb71_1_2612

14. Thiamin diphosphate phosphohydrolase, EC 3.6.1.15
   H2O + TPP → Phosphate + 2 H+ + Thiamine phosphate  (cytosol)

15. ATP:dTMP phosphotransferase, EC 2.7.4.12, 2.7.4.13, 2.7.4.9
   H+ + ATP + dTMP ⇌ ADP + dTDP  (cytosol)
   Genes: MYb71_1_1440

16. ATP:dTDP phosphotransferase, EC 2.7.4.6
   ATP + dTDP ⇌ ADP + TTP  (cytosol)
   Genes: MYb71_1_760

17. NUCLEOSIDE-TRIPHOSPHATASE-RXN, EC 3.6.1.15
   H2O + TTP → Phosphate + H+ + dTDP  (cytosol)

18. XTP pyrophosphohydrolase, EC 3.6.1.23, 3.6.1.9
   H2O + XTP → PPi + 2 H+ + XMP  (cytosol)
   Genes: MYb71_1_1365 or MYb71_1_2182 or MYb71_1_259 or MYb71_1_2612

19. Deamino-NAD+ nucleotidohydrolase, EC 3.6.1.23, 3.6.1.9
   H2O + Deamido-NAD → 2 H+ + AMP + Nicotinate ribonucleotide  (cytosol)
   Genes: MYb71_1_1365 or MYb71_1_2182 or MYb71_1_259 or MYb71_1_2612

20. Dephospho-CoA nucleotidohydrolase, EC 3.6.1.23, 3.6.1.9
   H2O + Dephospho-CoA → 2 H+ + AMP + Phosphopantetheine  (cytosol)
   Genes: MYb71_1_1365 or MYb71_1_2182 or MYb71_1_259 or MYb71_1_2612

21. Dinucleotide nucleotidohydrolase, EC 3.6.1.23, 3.6.1.9
   H2O + Dinucleotide → 2 Mononucleotide  (cytosol)
   Genes: MYb71_1_1365 or MYb71_1_2182 or MYb71_1_259 or MYb71_1_2612

22. ATP:deoxynucleoside-phosphate phosphotransferase, EC 2.7.4.25, 2.7.4.14, 2.7.4.13
   ATP + Deoxynucleoside phosphate ⇌ ADP + Deoxynucleoside diphosphate  (cytosol)
   Genes: MYb71_1_1440 or MYb71_1_26

23. nucleoside-triphosphatase (XTP), EC 3.6.1.15
   H2O + XTP → Phosphate + H+ + XDP  (cytosol)

24. inosine triphosphate pyrophosphatase, EC 3.6.1.23, 3.6.1.9
   H2O + 6-Thioinosine-5'-triphosphate → PPi + H+ + 6-Thioinosine 5'-monophosphate  (cytosol)
   Genes: MYb71_1_1365 or MYb71_1_2182 or MYb71_1_259 or MYb71_1_2612

25. ATP:nucleoside-diphosphate phosphotransferase, EC 2.7.4.6
   ATP + NDP ⇌ ADP + NTP  (cytosol)
   Genes: MYb71_1_760

26. NTP phosphohydrolase, EC 3.6.1.15
   H2O + NTP → Phosphate + H+ + NDP  (cytosol)

27. CTP phosphohydrolase, EC 3.6.1.15
   H2O + CTP → Phosphate + H+ + CDP  (cytosol)

28. ATP:CDP phosphotransferase, EC 2.7.4.6
   ATP + CDP ⇌ ADP + CTP  (cytosol)
   Genes: MYb71_1_760

29. 2'-Deoxycytidine diphosphate:oxidized-thioredoxin 2'-oxidoreductase, EC 1.17.4.1
   CDP + trdrd → H2O + dCDP + trdox  (cytosol)
   Genes: MYb71_2_1782 and MYb71_2_1783

30. ATP:dCDP phosphotransferase, EC 2.7.4.6
   ATP + dCDP ⇌ ADP + dCTP  (cytosol)
   Genes: MYb71_1_760

31. nucleoside triphosphate phosphohydrolase, EC 3.6.1.15
   H2O + dCTP → Phosphate + H+ + dCDP  (cytosol)

32. 2'-Deoxyribonucleoside diphosphate:oxidized-thioredoxin 2'-oxidoreductase, EC 1.17.4.1
   H2O + trdox + 2'-Deoxyribonucleoside diphosphate ⇌ trdrd + Ribonucleoside diphosphate  (cytosol)
   Genes: MYb71_2_1782 and MYb71_2_1783

33. 2'-Deoxyadenosine 5'-diphosphate:oxidized-thioredoxin 2'-oxidoreductase, EC 1.17.4.1
   ADP + trdrd → H2O + dADP + trdox  (cytosol)
   Genes: MYb71_2_1782 and MYb71_2_1783

34. ATP:dADP phosphotransferase, EC 2.7.4.6
   ATP + dADP ⇌ ADP + dATP  (cytosol)
   Genes: MYb71_1_760

35. nucleoside triphosphate phosphohydrolase, EC 3.6.1.15
   H2O + dATP → Phosphate + H+ + dADP  (cytosol)

36. 2'-Deoxyguanosine 5'-diphosphate:oxidized-thioredoxin 2'-oxidoreductase, EC 1.17.4.1
   GDP + trdrd → H2O + dGDP + trdox  (cytosol)
   Genes: MYb71_2_1782 and MYb71_2_1783

37. ATP:dGDP phosphotransferase, EC 2.7.4.6
   ATP + dGDP ⇌ ADP + dGTP  (cytosol)
   Genes: MYb71_1_760

38. 2'-Deoxyguanosine 5'-triphosphate diphosphohydrolase, EC 3.6.1.23, 3.6.1.9
   H2O + dGTP → PPi + 2 H+ + dGMP  (cytosol)
   Genes: MYb71_1_1365 or MYb71_1_2182 or MYb71_1_259 or MYb71_1_2612

39. ATP:(d)GMP phosphotransferase, EC 2.7.4.8
   H+ + ATP + dGMP ⇌ ADP + dGDP  (cytosol)
   Genes: MYb71_1_1440 or MYb71_1_512

40. nucleoside triphosphate phosphohydrolase, EC 3.6.1.15
   H2O + dGTP → Phosphate + H+ + dGDP  (cytosol)

41. 2'-Deoxyuridine 5'-diphosphate:oxidized-thioredoxin 2'-oxidoreductase, EC 1.17.4.1
   UDP + trdrd → H2O + dUDP + trdox  (cytosol)
   Genes: MYb71_2_1782 and MYb71_2_1783

42. ATP:dUMP phosphotransferase, EC 2.7.4.12, 2.7.4.13, 2.7.4.9
   H+ + ATP + dUMP ⇌ ADP + dUDP  (cytosol)
   Genes: MYb71_1_1440

43. ATP:dUDP phosphotransferase, EC 2.7.4.6
   ATP + dUDP ⇌ ADP + dUTP  (cytosol)
   Genes: MYb71_1_760

44. dUTP nucleotidohydrolase, EC 3.6.1.23, 3.6.1.9
   H2O + dUTP → PPi + 2 H+ + dUMP  (cytosol)
   Genes: MYb71_1_1365 or MYb71_1_2182 or MYb71_1_259 or MYb71_1_2612

45. dUTP nucleotidohydrolase, EC 3.6.1.15
   H2O + dUTP → Phosphate + H+ + dUDP  (cytosol)

46. ITP phosphohydrolase, EC 3.6.1.15
   H2O + ITP → Phosphate + H+ + IDP  (cytosol)

47. ATP:IDP phosphotransferase, EC 2.7.4.6
   ATP + IDP ⇌ ADP + ITP  (cytosol)
   Genes: MYb71_1_760

48. Inosine 5'-triphosphate pyrophosphohydrolase, EC 3.6.1.23, 3.6.1.9
   H2O + ITP → PPi + 2 H+ + IMP  (cytosol)
   Genes: MYb71_1_1365 or MYb71_1_2182 or MYb71_1_259 or MYb71_1_2612

49. ATP:dIDP phosphotransferase, EC 2.7.4.6
   ATP + dIDP ⇌ ADP + dITP  (cytosol)
   Genes: MYb71_1_760

50. 2'-Deoxyinosine-5'-triphosphate pyrophosphohydrolase, EC 3.6.1.23, 3.6.1.9
   H2O + dITP → PPi + 2 H+ + dIMP  (cytosol)
   Genes: MYb71_1_1365 or MYb71_1_2182 or MYb71_1_259 or MYb71_1_2612

51. nucleoside-triphosphatase (dITP), EC 3.6.1.15
   H2O + dITP → Phosphate + H+ + dIDP  (cytosol)

Genes: MYb71_1_2322, MYb71_1_120, MYb71_1_1819, MYb71_1_1940, MYb71_1_2078, MYb71_1_2240, MYb71_1_250, MYb71_1_2693, MYb71_1_287, MYb71_1_300, MYb71_1_490, MYb71_1_903, MYb71_1_930, MYb71_2_1049, MYb71_2_1086, MYb71_2_1100, MYb71_2_1278, MYb71_2_1299, MYb71_2_1329, MYb71_2_1424, MYb71_2_1544, MYb71_2_1548, MYb71_2_1791, MYb71_2_1985, MYb71_2_2009, MYb71_2_2108, MYb71_2_480, MYb71_2_557, MYb71_2_578, MYb71_2_666, MYb71_2_763, MYb71_2_865, MYb71_2_904, MYb71_2_946, MYb71_2_954, MYb71_2_983, MYb71_1_1365, MYb71_1_2182, MYb71_1_259, MYb71_1_2612, MYb71_1_760, MYb71_1_1440, MYb71_1_512, MYb71_2_1782, MYb71_2_1783, MYb71_1_26

Subsystem: pyrimidine deoxyribonucleotides de novo biosynthesis III